Path2Models BMID000000142327: Fatty acid degradation
Organism: Staphylococcus aureus M1
13 reactions and 10 genes.
The model assigns no subsystems; reactions are grouped by the KEGG pathway of their KEGG reaction, so a group may be only a fragment of its pathway. Arrows are two-way because the pipeline did not curate directions.

1. butanoyl-CoA:acetyl-CoA C-butanoyltransferase, EC 2.3.1.155, 2.3.1.16, 2.3.1.9
   CoA + 3-oxohexanoyl-CoA ⇌ acetyl-CoA(4-) + butanoyl-CoA  (intracellular)
   Genes: BN843_3600 or BN843_5690

2. Acetyl-CoA:acetyl-CoA C-acetyltransferase, EC 2.3.1.16, 2.3.1.9
   CoA + acetoacetyl-CoA(4-) ⇌ 2 acetyl-CoA(4-)  (intracellular)
   Genes: BN843_3600 or BN843_5690

3. Glutaryl-CoA:(acceptor) 2,3-oxidoreductase (decarboxylating), EC 1.3.8.6, 1.3.99.7
   H(+) + CO(2) + crotonoyl-CoA(4-) + FADH2 ⇌ 2 H(+) + glutaryl-CoA(5-) + FAD  (intracellular)
   Genes: BN843_2310

4. Palmitate:CoA ligase (AMP-forming), EC 6.2.1.12, 6.2.1.3
   diphosphate(3-) + AMP + palmitoyl-CoA ⇌ palmitate + CoA + ATP  (intracellular)
   Genes: BN843_2320

5. (S)-3-Hydroxybutanoyl-CoA:NAD+ oxidoreductase, EC 1.1.1.157, 1.1.1.211, 1.1.1.35
   H(+) + NADH(2-) + acetoacetyl-CoA(4-) ⇌ (S)-3-hydroxybutanoyl-CoA(4-) + NAD(+)  (intracellular)
   Genes: BN843_2300

6. (S)-hydroxyhexanoyl-CoA:NAD+ oxidoreductase, EC 1.1.1.211, 1.1.1.35
   H(+) + NADH(2-) + 3-oxohexanoyl-CoA ⇌ (S)-3-hydroxyhexanoyl-CoA + NAD(+)  (intracellular)
   Genes: BN843_2300

7. (S)-hydroxyoctanoyl-CoA:NAD+ oxidoreductase, EC 1.1.1.211, 1.1.1.35
   H(+) + NADH(2-) + 3-oxooctanoyl-CoA ⇌ (S)-3-hydroxyoctanoyl-CoA + NAD(+)  (intracellular)
   Genes: BN843_2300

8. (S)-hydroxydecanoyl-CoA:NAD+ oxidoreductase, EC 1.1.1.211, 1.1.1.35
   H(+) + NADH(2-) + 3-oxodecanoyl-CoA ⇌ (S)-3-hydroxydecanoyl-CoA + NAD(+)  (intracellular)
   Genes: BN843_2300

9. (S)-3-hydroxydodecanoyl-CoA:NAD+ oxidoreductase, EC 1.1.1.211, 1.1.1.35
   H(+) + NADH(2-) + 3-oxolauroyl-CoA ⇌ (S)-3-hydroxylauroyl-CoA + NAD(+)  (intracellular)
   Genes: BN843_2300

10. primary_alcohol:NAD+ oxidoreductase, EC 1.1.1.1, 1.1.1.71
   H(+) + NADH(2-) + aldehyde ⇌ NAD(+) + a primary alcohol  (intracellular)
   Genes: BN843_1530 or BN843_6090

11. (S)-3-Hydroxytetradecanoyl-CoA:NAD+ oxidoreductase, EC 1.1.1.211, 1.1.1.35
   H(+) + NADH(2-) + 3-oxotetradecanoyl-CoA ⇌ (S)-3-hydroxytetradecanoyl-CoA + NAD(+)  (intracellular)
   Genes: BN843_2300

12. Aldehyde:NAD+ oxidoreductase, EC 1.2.1.3, 1.2.1.5
   H2O + aldehyde + NAD(+) ⇌ 2 H(+) + NADH(2-) + fatty acid anion  (intracellular)
   Genes: BN843_1730 or BN843_19610 or BN843_21590

13. (S)-3-Hydroxyhexadecanoyl-CoA:NAD+ oxidoreductase, EC 1.1.1.211, 1.1.1.35
   H(+) + NADH(2-) + 3-oxopalmitoyl-CoA(4-) ⇌ NAD(+) + (S)-3-hydroxypalmitoyl-CoA  (intracellular)
   Genes: BN843_2300